One subsystem of C_symbiosum (DriesClose/Validation-PaRMMoSaHN), a genome-scale metabolic model of an organism or community that the file does not name: 4 reactions and 1 gene.

1. D-glucose-6-phosphate aldose-ketose-isomerase, EC 5.3.1.9
   D-glucose-6-phosphate <-> D-fructose-6-phosphate  (cytosol)
   Genes: NOEMGP_13320
   KEGG R00771; MetaNetX MNXR106678

2. beta-D-Glucose 6-phosphate ketol-isomerase, EC 5.3.1.9
   beta-D-Glucose 6-phosphate <-> D-fructose-6-phosphate  (cytosol)
   Genes: NOEMGP_13320

3. alpha-D-Glucose 6-phosphate ketol-isomerase, EC 5.3.1.9
   D-glucose-6-phosphate <-> beta-D-Glucose 6-phosphate  (cytosol)
   Genes: NOEMGP_13320

4. alpha-D-Glucose 6-phosphate ketol-isomerase, EC 5.3.1.9
   6-O-phosphonato-alpha-D-glucopyranose <-> 6-O-phosphonato-beta-D-fructofuranose  (cytosol)
   Genes: NOEMGP_13320

Subsystem: 1,5-anhydrofructose degradation